Homo sapiens (RyanYip-Kat/scCompass): Hyaluronan Metabolism
Organism: Homo sapiens
5 reactions and 6 genes.

1. Beta-glucuronidase, lysosomal (GLCAASE8ly)
   H2O + Ha e -> D-Glucuronate + Ha deg1 l  (lysosome)
   Genes: GUSB

2. Beta-N-acetylhexosaminidase, lysosomal (NACHEX27ly)
   H2O + Ha deg1 l -> N-Acetyl-D-glucosamine + Ha pre1 e  (lysosome)
   Genes: HEXA or (HEXA and HEXB) or HEXB

3. Beta-glucuronidase, lysosomal (GLCAASE9ly)
   2 H2O + Ha pre1 e -> N-Acetyl-D-glucosamine + D-Glucuronate  (lysosome)
   Genes: GUSB

4. Hyaluronan synthase (HAS1)
   UDP-N-acetyl-D-glucosamine [cytosol] + UDP-D-glucuronate [cytosol] -> 2 H+ [cytosol] + Ha pre1 e [extracellular space] + 2 UDP [cytosol]
   Genes: HAS3 or HAS3 or HAS1 or HAS2

5. Hyaluronan synthase (HAS2)
   Ha pre1 e [extracellular space] + UDP-N-acetyl-D-glucosamine [cytosol] + UDP-D-glucuronate [cytosol] -> 2 H+ [cytosol] + Ha e [extracellular space] + 2 UDP [cytosol]
   Genes: HAS3 or HAS3 or HAS1 or HAS2